One subsystem of blankName (saracardoso/Metabolic_Models), a genome-scale metabolic model of Homo sapiens: 4034 reactions and 586 genes (part 13 of 21).

reaction | equation | compartment | EC | gene rule | PMID
MAR08157 | sialyl(1,3)-sialyl(2,6)-galactosylgloboside [cytosol] => sialyl(1,3)-sialyl(2,6)-galactosylgloboside [Golgi apparatus] | several | - | - | - Closed in the default model.
MAR08160 | sialyl(2,3)-sialyl(2,6)-galactosylgloboside [cytosol] => sialyl(2,3)-sialyl(2,6)-galactosylgloboside [Golgi apparatus] | several | - | - | - Closed in the default model.
MAR08163 | disialylgalactosylgloboside [cytosol] => disialylgalactosylgloboside [Golgi apparatus] | several | - | - | - Closed in the default model.
MAR08195 | beta-GalNAc-globoside [cytosol] => beta-GalNAc-globoside [Golgi apparatus] | several | - | - | - Closed in the default model.
MAR08199 | alpha-GalNAc-globoside [cytosol] <=> alpha-GalNAc-globoside [Golgi apparatus] | several | - | - | -
MAR08205 | D-galactosyl-N-acylsphingosine [cytosol] <=> D-galactosyl-N-acylsphingosine [Golgi apparatus] | several | - | - | -
MAR08207 | sulfatide galactocerebroside [cytosol] <=> sulfatide galactocerebroside [Golgi apparatus] | several | - | - | -
MAR08213 | digalactosylceramidesulfate [cytosol] => digalactosylceramidesulfate [Golgi apparatus] | several | - | - | - Closed in the default model.
MAR08215 | digalactosylceramide [cytosol] => digalactosylceramide [Golgi apparatus] | several | - | - | - Closed in the default model.
MAR08222 | fucosyl-galactosylgloboside [cytosol] => fucosyl-galactosylgloboside [Golgi apparatus] | several | - | - | - Closed in the default model.
MAR08230 | 9-O-acetylated-GD3 [cytosol] <=> 9-O-acetylated-GD3 [Golgi apparatus] | several | - | - | -
MAR08232 | 9-O-acetylated-GT3 [cytosol] <=> 9-O-acetylated-GT3 [Golgi apparatus] | several | - | - | -
MAR08241 | SM pool [cytosol] <=> SM pool [Golgi apparatus] | several | - | - | -
Vesicle Transport of Sphingomyelin from Golgi to Extracellular | SM pool [Golgi apparatus] => SM pool [extracellular] | several | - | - | - Closed in the default model.
Endocytosis of Sphingomyelin | ATP [lysosome] + H2O [lysosome] + SM pool [extracellular] => ADP [lysosome] + H+ [lysosome] + Pi [lysosome] + SM pool [lysosome] | several | - | - | - Closed in the default model.
MAR08252 | galgalgalthcrm heparan sulfate [cytosol] => galgalgalthcrm heparan sulfate [Golgi apparatus] | several | - | - | - Closed in the default model.
MAR08265 | fucacgalfucgalacglcgalgluside heparan sulfate [cytosol] => fucacgalfucgalacglcgalgluside heparan sulfate [Golgi apparatus] | several | - | - | - Closed in the default model.
MAR08269 | fucgalfucgalacglcgalgluside heparan sulfate [cytosol] => fucgalfucgalacglcgalgluside heparan sulfate [Golgi apparatus] | several | - | - | - Closed in the default model.
MAR08272 | glycolipid [cytosol] => glycolipid [Golgi apparatus] | several | - | - | - Closed in the default model.
MAR08282 | galfuc12gal14acglcgalgluside heparan sulfate [cytosol] => galfuc12gal14acglcgalgluside heparan sulfate [Golgi apparatus] | several | - | - | - Closed in the default model.
MAR08289 | type III A glycolipid [cytosol] => type III A glycolipid [Golgi apparatus] | several | - | - | - Closed in the default model.
MAR08296 | type IIIAb [cytosol] => type IIIAb [Golgi apparatus] | several | - | - | - Closed in the default model.
MAR08299 | galfucgalacglcgal14acglcgalgluside heparan sulfate [cytosol] => galfucgalacglcgal14acglcgalgluside heparan sulfate [Golgi apparatus] | several | - | - | - Closed in the default model.
Blood Group Intracellular Transport | galfucgalacglcgal14acglcgalgluside heparan sulfate [Golgi apparatus] => G00083 [cytosol] | several | 3.2.1.23 | - | - Closed in the default model.
MAR09646 | G00083 [cytosol] => G00083 [extracellular] | several | - | - | - Closed in the default model.
MAR08303 | galgalfucfucgalacglcgalacglcgal14acglcgalgluside heparan sulfate [cytosol] => galgalfucfucgalacglcgalacglcgal14acglcgalgluside heparan sulfate [Golgi apparatus] | several | - | - | - Closed in the default model.
MAR08310 | fucfucfucgalacglc13galacglcgal14acglcgalgluside heparan sulfate [cytosol] <=> fucfucfucgalacglc13galacglcgal14acglcgalgluside heparan sulfate [Golgi apparatus] | several | - | - | -
MAR08312 | fucfuc132galacglcgal14acglcgalgluside heparan sulfate [cytosol] => fucfuc132galacglcgal14acglcgalgluside heparan sulfate [Golgi apparatus] | several | - | - | - Closed in the default model.
MAR08314 | fucfucfucgalacglcgal14acglcgalgluside heparan sulfate [cytosol] => fucfucfucgalacglcgal14acglcgalgluside heparan sulfate [Golgi apparatus] | several | - | - | - Closed in the default model.
MAR08320 | IV3Neu5Ac,III4Fuc-Lc4Cer [cytosol] => IV3Neu5Ac,III4Fuc-Lc4Cer [Golgi apparatus] | several | - | - | - Closed in the default model.
MAR08323 | lacto-N-fucopentaosyl-III-ceramide [cytosol] => lacto-N-fucopentaosyl-III-ceramide [Golgi apparatus] | several | - | - | - Closed in the default model.
MAR08328 | 3,8-LD1 [cytosol] => 3,8-LD1 [Golgi apparatus] | several | - | - | - Closed in the default model.
MAR08335 | III3Fuc-nLc6Cer [cytosol] => III3Fuc-nLc6Cer [Golgi apparatus] | several | - | - | - Closed in the default model.
MAR08338 | VI3NeuAc-nLc6Cer [cytosol] => VI3NeuAc-nLc6Cer [Golgi apparatus] | several | - | - | - Closed in the default model.
MAR08793 | PAP [Golgi apparatus] => PAP [cytosol] | several | - | - | -
MAR08834 | Pi [Golgi apparatus] => Pi [cytosol] | several | - | - | -
MAR08874 | IV3NeuAc,III3Fuc-nLc4Cer [cytosol] => IV3NeuAc,III3Fuc-nLc4Cer [Golgi apparatus] | several | - | - | - Closed in the default model.
MAR08880 | GD1beta [cytosol] <=> GD1beta [Golgi apparatus] | several | - | - | -
MAR08882 | GD1c [cytosol] => GD1c [Golgi apparatus] | several | - | - | - Closed in the default model.
MAR08895 | GP1calpha [cytosol] => GP1calpha [Golgi apparatus] | several | - | - | - Closed in the default model.
MAR08897 | GP1c [cytosol] => GP1c [Golgi apparatus] | several | - | - | - Closed in the default model.
MAR08900 | GQ1balpha [cytosol] <=> GQ1balpha [Golgi apparatus] | several | - | - | -
MAR08902 | GQ1b [cytosol] => GQ1b [Golgi apparatus] | several | - | - | - Closed in the default model.
MAR08904 | GT1a [cytosol] => GT1a [Golgi apparatus] | several | - | - | - Closed in the default model.
MAR08920 | mannose [Golgi apparatus] => mannose [cytosol] | several | - | - | -
MAR09665 | AMP [Golgi apparatus] => AMP [cytosol] | several | - | - | - Closed in the default model.
MAR09666 | phosphatidate-LD-PC pool [Golgi apparatus] => phosphatidate-LD-PC pool [cytosol] | several | - | - | - Closed in the default model.
phosphatidate-LD-PC pool transport(Cytosol to Mitochondria) | phosphatidate-LD-PC pool [cytosol] => phosphatidate-LD-PC pool [mitochondria] | several | - | - | - Closed in the default model.
MAR09667 | n5m2masn [Golgi apparatus] => n5m2masn [cytosol] | several | - | - | - Closed in the default model.
MAR09648 | n5m2masn [cytosol] => n5m2masn [extracellular] | several | - | - | - Closed in the default model.
MAR09668 | glcnac-alpha-1,4-core 2 [Golgi apparatus] => glcnac-alpha-1,4-core 2 [cytosol] | several | - | - | - Closed in the default model.
MAR09655 | glcnac-alpha-1,4-core 2 [cytosol] => glcnac-alpha-1,4-core 2 [extracellular] | several | - | - | - Closed in the default model.
MAR09669 | core 5 [Golgi apparatus] => core 5 [cytosol] | several | - | - | - Closed in the default model.
MAR09660 | core 5 [cytosol] => core 5 [extracellular] | several | - | - | - Closed in the default model.
MAR09670 | core 7 [Golgi apparatus] => core 7 [cytosol] | several | - | - | - Closed in the default model.
MAR09661 | core 7 [cytosol] => core 7 [extracellular] | several | - | - | - Closed in the default model.
MAR09671 | core 8 [Golgi apparatus] => core 8 [cytosol] | several | - | - | - Closed in the default model.
MAR09662 | core 8 [cytosol] => core 8 [extracellular] | several | - | - | - Closed in the default model.
MAR07182 | G00032 [Golgi apparatus] => G00032 [extracellular] | several | - | - | -
MAR07330 | G00022 [Golgi apparatus] => G00022 [extracellular] | several | - | - | - Closed in the default model.
MAR07307 | (alpha-D-mannosyl)8-beta-D-mannosyl-diacetylchitobiosyl-L-asparagine (protein) [endoplasmic reticulum] => (alpha-D-mannosyl)8-beta-D-mannosyl-diacetylchitobiosyl-L-asparagine (protein) [Golgi apparatus] | several | - | - | - Closed in the default model.
MAR01809 | 5beta-cholestan-3alpha,7alpha,12alpha-triol [cytosol] <=> 5beta-cholestan-3alpha,7alpha,12alpha-triol [endoplasmic reticulum] | several | - | - | -
MAR00730 | ceramide pool [cytosol] <=> ceramide pool [endoplasmic reticulum] | several | - | VAPA or CERT1 or VAPB or CSNK1G2 or PPM1L or PRKD1 | 10856719
MAR00768 | glucosylceramide pool [cytosol] => glucosylceramide pool [endoplasmic reticulum] | several | - | CERT1 | 10856719
MAR00771 | SM pool [cytosol] => SM pool [endoplasmic reticulum] | several | - | - | - Closed in the default model.
MAR00966 | 5(S)-HETE [cytosol] => 5(S)-HETE [endoplasmic reticulum] | several | - | - | - Closed in the default model.
MAR01143 | 5-oxo-6-trans-LTB4 [cytosol] <=> 5-oxo-6-trans-LTB4 [endoplasmic reticulum] | several | - | - | -
MAR01189 | 5-oxo-(6E)-12-epi-LTB4 [cytosol] <=> 5-oxo-(6E)-12-epi-LTB4 [endoplasmic reticulum] | several | - | - | -
MAR01240 | 10,11-dihydro-20-trihydroxy-LTB4 [endoplasmic reticulum] => 10,11-dihydro-20-trihydroxy-LTB4 [cytosol] | several | - | - | - Closed in the default model.
MAR01252 | 20-CoA-20-oxo-LTB4 [cytosol] => 20-CoA-20-oxo-LTB4 [endoplasmic reticulum] | several | - | - | - Closed in the default model.
MAR01269 | 10,11-dihydro-LTB4-CoA [cytosol] => 10,11-dihydro-LTB4-CoA [endoplasmic reticulum] | several | - | - | - Closed in the default model.
MAR01392 | 2 H+ [cytosol] + prostaglandin G1 [cytosol] => H2O [endoplasmic reticulum] + prostaglandin H1 [cytosol] | several | 1.14.99.1 | PTGS2 or PTGS1 | - Closed in the default model.
MAR01937 | pregnenolone [cytosol] => pregnenolone [endoplasmic reticulum] | several | - | - | - Closed in the default model.
MAR01998 | cortisol [cytosol] <=> cortisol [endoplasmic reticulum] | several | - | - | -
MAR02039 | estrone [cytosol] <=> estrone [endoplasmic reticulum] | several | - | - | -
MAR02066 | estrone-2,3-quinone [cytosol] <=> estrone-2,3-quinone [endoplasmic reticulum] | several | - | - | -
MAR02081 | estrone-3,4-quinone [cytosol] <=> estrone-3,4-quinone [endoplasmic reticulum] | several | - | - | -
MAR02092 | 17beta-estradiol-3,4-quinone [cytosol] <=> 17beta-estradiol-3,4-quinone [endoplasmic reticulum] | several | - | - | -
MAR02103 | 17beta-estradiol-2,3-quinone [cytosol] <=> 17beta-estradiol-2,3-quinone [endoplasmic reticulum] | several | - | - | -
MAR02554 | leukotriene B5 [cytosol] <=> leukotriene B5 [endoplasmic reticulum] | several | - | - | -
MAR03953 | 6-phospho-D-gluconate [cytosol] => 6-phospho-D-gluconate [endoplasmic reticulum] | several | - | - | - Closed in the default model.
MAR04846 | AMP [cytosol] + ATP [endoplasmic reticulum] <=> AMP [endoplasmic reticulum] + ATP [cytosol] | several | - | - | 14598172, 18406340, 9759482
MAR04856 | glucose-6-phosphate [cytosol] <=> glucose-6-phosphate [endoplasmic reticulum] | several | - | GPI or SLC37A4 | 11879177, 12062448
MAR04876 | ribose-5-phosphate [cytosol] <=> ribose-5-phosphate [endoplasmic reticulum] | several | - | - | -
MAR04877 | ribulose-5-phosphate [cytosol] => ribulose-5-phosphate [endoplasmic reticulum] | several | - | - | 16756494 Closed in the default model.
MAR04878 | UDP-glucose [cytosol] => UDP-glucose [endoplasmic reticulum] | several | - | - | 7050120 Closed in the default model.
MAR04883 | H2O [cytosol] => H2O [endoplasmic reticulum] | several | - | - | 3888072, 4684694 Closed in the default model.
MAR04894 | O2 [cytosol] <=> O2 [endoplasmic reticulum] | several | - | - | -
MAR04906 | ADP [endoplasmic reticulum] + ATP [cytosol] => ADP [cytosol] + ATP [endoplasmic reticulum] | several | - | NME1-NME2 or NME3 or NME4 or NME5 or NME7 or AK9 or NME6 or NME1 or NME2 | 1459, 18406340, 8132483, 14598172
MAR04913 | CoA [cytosol] <=> CoA [endoplasmic reticulum] | several | - | - | 14598172
MAR04917 | CO2 [cytosol] <=> CO2 [endoplasmic reticulum] | several | - | - | 3888072, 911815
MAR04941 | CMP [cytosol] => CMP [endoplasmic reticulum] | several | - | - | 7325681 Closed in the default model.
MAR05012 | N-acetyl-D-mannosamine [endoplasmic reticulum] => N-acetyl-D-mannosamine [extracellular] | several | - | - | - Closed in the default model.
MAR05205 | apoA1 [cytosol] => apoA1 [endoplasmic reticulum] | several | - | - | 12006608 Closed in the default model.
MAR05245 | VLDL [endoplasmic reticulum] => VLDL [extracellular] | several | - | - | - Closed in the default model.
MAR00006 | VLDL => 10385 TAG-VLDL pool + VLDL remnant | extracellular | 3.1.1.34, 3.1.1.23 | MGLL or ABHD12 or SDC1 or HSPG2 or ABHD6 or LPL or GPIHBP1 | - Closed in the default model.
MAR00007 | H2O + TAG-VLDL pool => 1,2-diacylglycerol-VLDL pool + fatty acid-VLDL pool | extracellular | 3.1.1.34 | LPL | - Closed in the default model.
MAR00008 | 1,2-diacylglycerol-VLDL pool + H2O => 1-acylglycerol-VLDL pool + fatty acid-VLDL pool | extracellular | 3.1.1.34 | LPL | - Closed in the default model.
MAR00009 | 1-acylglycerol-VLDL pool [extracellular] => 1-acylglycerol-VLDL pool [cytosol] | several | - | - | - Closed in the default model.
Triacylglycerol Transport | TAG-VLDL pool [extracellular] => TAG-VLDL pool [cytosol] | several | 3.1.6.2 | - | - Closed in the default model.
Export of Triglyceride | TAG-VLDL pool [cytosol] => TAG-VLDL pool [extracellular] | several | - | - | - Closed in the default model.
TAG-VLDL pool transport (Cytosol to Endoplasmic reticulum) | TAG-VLDL pool [cytosol] => TAG-VLDL pool [endoplasmic reticulum] | several | - | - | - Closed in the default model.
MAR05241 | VLDL remnant [extracellular] => VLDL remnant [lysosome] | several | - | LDLR | -
MAR05342 | H+ [cytosol] + Pi [cytosol] => H+ [endoplasmic reticulum] + Pi [endoplasmic reticulum] | several | - | SLC17A7 or SLC17A3 | 8691743 Closed in the default model.
MAR05347 | PPi [cytosol] => PPi [endoplasmic reticulum] | several | - | - | 3031070, 6253473 Closed in the default model.
MAR05354 | CDP-choline [cytosol] => CDP-choline [endoplasmic reticulum] | several | - | - | - Closed in the default model.
MAR06386 | glucose-6-phosphate [cytosol] + Pi [endoplasmic reticulum] => glucose-6-phosphate [endoplasmic reticulum] + Pi [cytosol] | several | - | SLC37A4 | 12811562
MAR06387 | Na+ [cytosol] + Pi [cytosol] => Na+ [endoplasmic reticulum] + Pi [endoplasmic reticulum] | several | - | - | 17466261 Closed in the default model.
MAR06388 | Pi [endoplasmic reticulum] + PPi [cytosol] => Pi [cytosol] + PPi [endoplasmic reticulum] | several | - | - | 8691743 Closed in the default model.
MAR06425 | alpha-tocotrienol [cytosol] => alpha-tocotrienol [endoplasmic reticulum] | several | - | - | - Closed in the default model.
MAR06430 | 13-carboxy-alpha-tocotrienol [endoplasmic reticulum] => 13-carboxy-alpha-tocotrienol [cytosol] | several | - | - | - Closed in the default model.
MAR06431 | 13-carboxy-alpha-tocotrienol [cytosol] => 13-carboxy-alpha-tocotrienol [mitochondria] | several | - | - | -
MAR06445 | 13-carboxy-gamma-tocotrienol [endoplasmic reticulum] => 13-carboxy-gamma-tocotrienol [cytosol] | several | - | - | - Closed in the default model.
MAR06446 | 13-carboxy-gamma-tocotrienol [cytosol] => 13-carboxy-gamma-tocotrienol [mitochondria] | several | - | - | - Closed in the default model.
MAR06463 | gamma-tocopherol [cytosol] => gamma-tocopherol [endoplasmic reticulum] | several | - | - | - Closed in the default model.
MAR06468 | 13-carboxy-gamma-tocopherol [cytosol] => 13-carboxy-gamma-tocopherol [endoplasmic reticulum] | several | - | - | - Closed in the default model.
MAR06475 | alpha-tocopherol [cytosol] => alpha-tocopherol [endoplasmic reticulum] | several | - | - | - Closed in the default model.
MAR06480 | 13-carboxy-alpha-tocopherol [endoplasmic reticulum] => 13-carboxy-alpha-tocopherol [cytosol] | several | - | - | - Closed in the default model.
MAR06481 | 13-carboxy-alpha-tocopherol [cytosol] => 13-carboxy-alpha-tocopherol [mitochondria] | several | - | - | -
MAR07257 | dolichyl-phosphate [endoplasmic reticulum] => dolichyl-phosphate [cytosol] | several | - | - | -
MAR07262 | dolichol [cytosol] => dolichol [endoplasmic reticulum] | several | - | - | - Closed in the default model.
MAR07272 | dolichyl-phosphate-D-mannose [cytosol] => dolichyl-phosphate-D-mannose [endoplasmic reticulum] | several | - | - | -
MAR07273 | G00006 [cytosol] => G00006 [endoplasmic reticulum] | several | - | - | -
MAR07766 | SAM [cytosol] => SAM [endoplasmic reticulum] | several | - | - | - Closed in the default model.
MAR07768 | SAH [cytosol] => SAH [endoplasmic reticulum] | several | - | - | - Closed in the default model.
MAR07772 | NAD+ [endoplasmic reticulum] => NAD+ [cytosol] | several | - | - | - Closed in the default model.
MAR07776 | NADH [cytosol] => NADH [endoplasmic reticulum] | several | - | - | - Closed in the default model.
MAR07778 | NADP+ [endoplasmic reticulum] => NADP+ [cytosol] | several | - | - | - Closed in the default model.
MAR07780 | NADPH [cytosol] => NADPH [endoplasmic reticulum] | several | - | - | - Closed in the default model.
MAR07789 | FADH2 [cytosol] => FADH2 [endoplasmic reticulum] | several | - | - | -
MAR07791 | FAD [endoplasmic reticulum] => FAD [cytosol] | several | - | - | -
MAR07929 | 11-deoxycortisol [cytosol] <=> 11-deoxycortisol [endoplasmic reticulum] | several | - | - | -
MAR07933 | 11-deoxycorticosterone [cytosol] => 11-deoxycorticosterone [endoplasmic reticulum] | several | - | - | - Closed in the default model.
MAR07947 | pregnenolone sulfate [cytosol] => pregnenolone sulfate [endoplasmic reticulum] | several | - | - | - Closed in the default model.
MAR07953 | dehydroepiandrosterone [cytosol] => dehydroepiandrosterone [endoplasmic reticulum] | several | - | - | - Closed in the default model.
MAR07956 | testosterone [cytosol] <=> testosterone [endoplasmic reticulum] | several | - | - | -
MAR07960 | 6beta-hydroxytestosterone [cytosol] => 6beta-hydroxytestosterone [endoplasmic reticulum] | several | - | - | - Closed in the default model.
MAR07963 | estrone-glucuronide [cytosol] => estrone-glucuronide [endoplasmic reticulum] | several | - | - | - Closed in the default model.
MAR07966 | androsterone-glucuronide [cytosol] <=> androsterone-glucuronide [endoplasmic reticulum] | several | - | - | -
MAR07969 | estradiol-17beta [cytosol] <=> estradiol-17beta [endoplasmic reticulum] | several | - | - | -
MAR07981 | etiocholan-3alpha-ol-17-one 3-glucuronide [cytosol] <=> etiocholan-3alpha-ol-17-one 3-glucuronide [endoplasmic reticulum] | several | - | - | -
MAR07983 | estriol [cytosol] <=> estriol [endoplasmic reticulum] | several | - | - | -
MAR07985 | 16-glucuronide-estriol [cytosol] <=> 16-glucuronide-estriol [endoplasmic reticulum] | several | - | - | -
MAR07988 | 5-alpha-dihydrotestosterone [cytosol] <=> 5-alpha-dihydrotestosterone [endoplasmic reticulum] | several | - | - | -
MAR07989 | 5alpha-dihydrotestosterone-glucuronide [cytosol] <=> 5alpha-dihydrotestosterone-glucuronide [endoplasmic reticulum] | several | - | - | -
MAR08030 | N6,N6,N6-trimethyl-L-lysine [endoplasmic reticulum] => N6,N6,N6-trimethyl-L-lysine [cytosol] | several | - | - | -
Transport of N6, N6, N6-Trimethyl-L-Lysine, Diffusion | N6,N6,N6-trimethyl-L-lysine [cytosol] <=> N6,N6,N6-trimethyl-L-lysine [extracellular] | several | - | - | -
MAR08058 | ebastine [cytosol] => ebastine [endoplasmic reticulum] | several | - | - | - Closed in the default model.
MAR08060 | hydroxylated-ebastine [cytosol] => hydroxylated-ebastine [endoplasmic reticulum] | several | - | - | - Closed in the default model.
MAR08234 | sphingosine-1-phosphate [cytosol] <=> sphingosine-1-phosphate [endoplasmic reticulum] | several | - | - | -
MAR08236 | sphingosine [cytosol] <=> sphingosine [endoplasmic reticulum] | several | - | - | -
MAR08239 | sphinganine-1-phosphate [cytosol] <=> sphinganine-1-phosphate [endoplasmic reticulum] | several | - | - | -
MAR08347 | L-gulono-1,4-lactone [cytosol] => L-gulono-1,4-lactone [endoplasmic reticulum] | several | - | - | - Closed in the default model.
MAR08350 | D-glucurono-6,3-lactone [cytosol] => D-glucurono-6,3-lactone [endoplasmic reticulum] | several | - | - | - Closed in the default model.
MAR08351 | L-gulonate [endoplasmic reticulum] => L-gulonate [cytosol] | several | - | - | -
MAR08358 | acetaldehyde [cytosol] <=> acetaldehyde [endoplasmic reticulum] | several | - | - | -
MAR08382 | glucosaminyl-acylphosphatidylinositol [cytosol] => glucosaminyl-acylphosphatidylinositol [endoplasmic reticulum] | several | - | - | -
MAR08594 | androsterone [cytosol] <=> androsterone [endoplasmic reticulum] | several | - | - | -
MAR08715 | retinoyl-glucuronide [endoplasmic reticulum] => retinoyl-glucuronide [cytosol] | several | - | - | -
MAR08714 | retinoyl-glucuronide [cytosol] => retinoyl-glucuronide [extracellular] | several | - | - | -
MAR08716 | 13-cis-retinoate [cytosol] => 13-cis-retinoate [endoplasmic reticulum] | several | - | - | -
MAR08719 | 13-cis-retinoyl-glucuronide [endoplasmic reticulum] => 13-cis-retinoyl-glucuronide [cytosol] | several | - | - | - Closed in the default model.
MAR08718 | 13-cis-retinoyl-glucuronide [cytosol] => 13-cis-retinoyl-glucuronide [extracellular] | several | - | - | -
MAR08851 | testosterone glucuronide [cytosol] <=> testosterone glucuronide [endoplasmic reticulum] | several | - | - | -
MAR08855 | thromboxane A2 [cytosol] => thromboxane A2 [endoplasmic reticulum] | several | - | - | - Closed in the default model.
MAR08906 | 4-hydroxy-17beta-estradiol [cytosol] => 4-hydroxy-17beta-estradiol [endoplasmic reticulum] | several | - | - | - Closed in the default model.
MAR08919 | mannose [endoplasmic reticulum] => mannose [cytosol] | several | - | - | -
MAR09625 | 1,2-diacylglycerol-LD-PE pool [endoplasmic reticulum] => 1,2-diacylglycerol-LD-PE pool [cytosol] | several | - | - | -
MAR09626 | sulfate [endoplasmic reticulum] => sulfate [cytosol] | several | - | - | - Closed in the default model.
MAR09627 | LacCer pool [endoplasmic reticulum] <=> LacCer pool [cytosol] | several | - | - | -
MAR09640 | LacCer pool [cytosol] <=> LacCer pool [extracellular] | several | - | - | -
MAR08202 | LacCer pool [cytosol] <=> LacCer pool [lysosome] | several | - | - | -
MAR08145 | LacCer pool [cytosol] <=> LacCer pool [Golgi apparatus] | several | - | - | -
MAR09628 | GSSG [endoplasmic reticulum] <=> GSSG [cytosol] | several | - | - | -
Oxidized Glutathione Irreversible Active Transport (Rbc) | ATP [cytosol] + GSSG [cytosol] + H2O [cytosol] => ADP [cytosol] + GSSG [extracellular] + H+ [cytosol] + Pi [cytosol] | several | - | - | 21749716
MAR09629 | gpi_sig [endoplasmic reticulum] <=> gpi_sig [cytosol] | several | - | - | -
MAR09635 | gpi_sig [cytosol] <=> gpi_sig [extracellular] | several | - | - | -
MAR09630 | m3gacpail_prot heparan sulfate [endoplasmic reticulum] <=> m3gacpail_prot heparan sulfate [cytosol] | several | - | - | -
MAR09658 | m3gacpail_prot heparan sulfate [cytosol] <=> m3gacpail_prot heparan sulfate [extracellular] | several | - | - | -
MAR09631 | mem2emgacpail_prot heparan sulfate [endoplasmic reticulum] <=> mem2emgacpail_prot heparan sulfate [cytosol] | several | - | - | -
MAR09663 | mem2emgacpail_prot heparan sulfate [cytosol] <=> mem2emgacpail_prot heparan sulfate [extracellular] | several | - | - | -
MAR09632 | dem2emgacpail_prot heparan sulfate [endoplasmic reticulum] <=> dem2emgacpail_prot heparan sulfate [cytosol] | several | - | - | -
MAR09654 | dem2emgacpail_prot heparan sulfate [cytosol] <=> dem2emgacpail_prot heparan sulfate [extracellular] | several | - | - | -
MAR09633 | dgpi_prot heparan sulfate [endoplasmic reticulum] <=> dgpi_prot heparan sulfate [cytosol] | several | - | - | -
MAR09653 | dgpi_prot heparan sulfate [cytosol] <=> dgpi_prot heparan sulfate [extracellular] | several | - | - | -
MAR09634 | ethanolamine-phosphate [endoplasmic reticulum] => ethanolamine-phosphate [cytosol] | several | - | - | - Closed in the default model.
Transport of Ethanolamine Phosphate | ethanolamine-phosphate [extracellular] <=> ethanolamine-phosphate [cytosol] | several | - | - | -
MAR09716 | deoxycholoyl-CoA [endoplasmic reticulum] => deoxycholoyl-CoA [cytosol] | several | - | - | - Closed in the default model.
MAR09724 | phosphatidate-LD-PC pool [endoplasmic reticulum] => phosphatidate-LD-PC pool [cytosol] | several | - | - | - Closed in the default model.
MAR09732 | glycophosphatidylinositol-(GPI)-anchored-protein-precursor [endoplasmic reticulum] <=> glycophosphatidylinositol-(GPI)-anchored-protein-precursor [cytosol] | several | - | - | -
MAR09731 | glycophosphatidylinositol-(GPI)-anchored-protein-precursor [cytosol] <=> glycophosphatidylinositol-(GPI)-anchored-protein-precursor [extracellular] | several | - | - | -
10-Formyltetrahydrofolate Mitochondrial Transport via Diffusion | 10-formyl-THF [cytosol] => 10-formyl-THF [mitochondria] | several | - | - | 11375437 Closed in the default model.
5-Hydroxy-L-Tryptophan Secretion via Secretory Vesicle (ATP Driven) | 5-hydroxy-L-tryptophan [cytosol] + ATP [cytosol] + H2O [cytosol] => 5-hydroxy-L-tryptophan [extracellular] + ADP [cytosol] + H+ [cytosol] + Pi [cytosol] | several | 1.13.11.52 | SLC18A1 or SLC18A2 | 12827358, 15383652 Closed in the default model.
Cholesterol Precursor Intracellular Transport | provitamin D3 [endoplasmic reticulum] => provitamin D3 [cytosol] | several | - | - | - Closed in the default model.
Transport of Cholesta-5, 7-Dien-3Beta-Ol, Active Transport | ATP [cytosol] + H2O [cytosol] + provitamin D3 [cytosol] => ADP [cytosol] + H+ [cytosol] + Pi [cytosol] + provitamin D3 [extracellular] | several | 3.1.1.4 | - | - Closed in the default model.
Transport of Cholesta-5, 7-Dien-3Beta-Ol, Diffusion | provitamin D3 [cytosol] <=> provitamin D3 [extracellular] | several | 3.1.1.4 | - | -
Acetyl Coenzyme A Transport | acetyl-CoA [cytosol] <=> acetyl-CoA [endoplasmic reticulum] | several | - | SLC33A1 | -
Fatty Acid Intracellular Transport | (7Z,10Z,13Z,16Z)-docosatetraenoyl-CoA [cytosol] <=> (7Z,10Z,13Z,16Z)-docosatetraenoyl-CoA [peroxisome] | several | - | - | -
Adrenaline Secretion via Secretory Vesicle (ATP Driven) | adrenaline [cytosol] + ATP [cytosol] + H2O [cytosol] => ADP [cytosol] + adrenaline [extracellular] + H+ [cytosol] + Pi [cytosol] | several | - | SLC18A1 or SLC18A2 | 12827358, 15383652 Closed in the default model.
V-Type ATPase, H+ Transporting, Lysosomal | ATP [cytosol] + H2O [cytosol] => ADP [cytosol] + H+ [lysosome] + Pi [cytosol] | several | 3.6.3.14 | ((ATP6V0A4 and ATP6V0E1 and ATP6V0B and ATP6V0D2 and ATP6V0C) or (ATP6V0E1 and ATP6V0B and ATP6V0D2 and ATP6V0A2 and ATP6V0C) or (ATP6V0A4 and ATP6V0E1 and ATP6V0B and ATP6V0D1 and ATP6V0C) or (ATP6V0A1 and ATP6V0E1 and ATP6V0B and ATP6V0D2 and ATP6V0C) or (ATP6V0A1 and ATP6V0E1 and ATP6V0B and ATP6V0D1 and ATP6V0C) or (TCIRG1 and ATP6V0E1 and ATP6V0B and ATP6V0D1 and ATP6V0C) or (ATP6V0E1 and ATP6V0B and ATP6V0D1 and ATP6V0A2 and ATP6V0C) or (TCIRG1 and ATP6V0E1 and ATP6V0B and ATP6V0D2 and ATP6V0C)) and ((ATP6V1H and ATP6V1D and ATP6V1A and ATP6V1F and ATP6V1G1 and ATP6V1B2 and ATP6V1C1 and ATP6V1E2) or (ATP6V1H and ATP6V1D and ATP6V1A and ATP6V1B1 and ATP6V1F and ATP6V1G1 and ATP6V1C1 and ATP6V1E2) or (ATP6V1H and ATP6V1D and ATP6V1A and ATP6V1F and ATP6V1G1 and ATP6V1C2 and ATP6V1B2 and ATP6V1E2) or (ATP6V1H and ATP6V1D and ATP6V1A and ATP6V1F and ATP6V1E1 and ATP6V1G1 and ATP6V1B2 and ATP6V1C1) or (ATP6V1H and ATP6V1D and ATP6V1A and ATP6V1B1 and ATP6V1F and ATP6V1E1 and ATP6V1G1 and ATP6V1C1) or (ATP6V1H and ATP6V1D and ATP6V1A and ATP6V1F and ATP6V1B2 and ATP6V1C1 and ATP6V1G2 and ATP6V1E2) or (ATP6V1H and ATP6V1D and ATP6V1A and ATP6V1F and ATP6V1C2 and ATP6V1B2 and ATP6V1G2 and ATP6V1E2) or (ATP6V1H and ATP6V1D and ATP6V1A and ATP6V1F and ATP6V1E1 and ATP6V1B2 and ATP6V1C1 and ATP6V1G2) or (ATP6V1H and ATP6V1D and ATP6V1A and ATP6V1B1 and ATP6V1F and ATP6V1E1 and ATP6V1G3 and ATP6V1C1) or (ATP6V1H and ATP6V1D and ATP6V1A and ATP6V1F and ATP6V1C2 and ATP6V1B2 and ATP6V1G3 and ATP6V1E2) or (ATP6V1H and ATP6V1D and ATP6V1A and ATP6V1B1 and ATP6V1F and ATP6V1E1 and ATP6V1C2 and ATP6V1G2) or (ATP6V1H and ATP6V1D and ATP6V1A and ATP6V1B1 and ATP6V1F and ATP6V1C2 and ATP6V1G2 and ATP6V1E2) or (ATP6V1H and ATP6V1D and ATP6V1A and ATP6V1B1 and ATP6V1F and ATP6V1E1 and ATP6V1C1 and ATP6V1G2) or (ATP6V1H and ATP6V1D and ATP6V1A and ATP6V1F and ATP6V1B2 and ATP6V1G3 and ATP6V1C1 and ATP6V1E2) or (ATP6V1H and ATP6V1D and ATP6V1A and ATP6V1F and ATP6V1E1 and ATP6V1B2 and ATP6V1G3 and ATP6V1C1) or (ATP6V1H and ATP6V1D and ATP6V1A and ATP6V1B1 and ATP6V1F and ATP6V1C1 and ATP6V1G2 and ATP6V1E2) or (ATP6V1H and ATP6V1D and ATP6V1A and ATP6V1B1 and ATP6V1F and ATP6V1G3 and ATP6V1C1 and ATP6V1E2) or (ATP6V1H and ATP6V1D and ATP6V1A and ATP6V1F and ATP6V1E1 and ATP6V1C2 and ATP6V1B2 and ATP6V1G3) or (ATP6V1H and ATP6V1D and ATP6V1A and ATP6V1F and ATP6V1E1 and ATP6V1C2 and ATP6V1B2 and ATP6V1G2) or (ATP6V1H and ATP6V1D and ATP6V1A and ATP6V1B1 and ATP6V1F and ATP6V1E1 and ATP6V1C2 and ATP6V1G3) or (ATP6V1H and ATP6V1D and ATP6V1A and ATP6V1B1 and ATP6V1F and ATP6V1C2 and ATP6V1G3 and ATP6V1E2) or (ATP6V1H and ATP6V1D and ATP6V1A and ATP6V1B1 and ATP6V1F and ATP6V1G1 and ATP6V1C2 and ATP6V1E2) or (ATP6V1H and ATP6V1D and ATP6V1A and ATP6V1B1 and ATP6V1F and ATP6V1E1 and ATP6V1G1 and ATP6V1C2) or (ATP6V1H and ATP6V1D and ATP6V1A and ATP6V1F and ATP6V1E1 and ATP6V1G1 and ATP6V1C2 and ATP6V1B2)) | 10224039, 12628346
Benzoate Transport (Diffusion) | benzoate [extracellular] <=> benzoate [cytosol] | several | 3.5.1.6 | - | -
Benzene Transporter, Endoplasmic Reticulum | benzoate [cytosol] <=> benzoate [endoplasmic reticulum] | several | - | - | -
Intracellular Transport of Benzoate | benzoate [cytosol] => benzoate [mitochondria] | several | - | - | - Closed in the default model.
Intracellular Transport | CDP-diacylglycerol-LD-PI pool [cytosol] => CDP-diacylglycerol-LD-PI pool [mitochondria] | several | 1.1.1.197 | - | - Closed in the default model.
Fatty Acid Intracellular Transport | (7Z,10Z,13Z,16Z,19Z)-docosapentaenoyl-CoA [cytosol] => (7Z,10Z,13Z,16Z,19Z)-docosapentaenoyl-CoA [peroxisome] | several | - | - | - Closed in the default model.
Crmp Hs Transport | ceramide-1P pool [cytosol] => ceramide-1P pool [extracellular] | several | 2.7.7.15 | - | 15585321 Closed in the default model.
Carnitine Transport Peroxisome to Mitochondria | 4,8-dimethylnonanoylcarnitine [peroxisome] <=> 4,8-dimethylnonanoylcarnitine [mitochondria] | several | - | - | 12814641, 15464416
Bile Acid Intracellular Transport | glycochenodeoxycholate [peroxisome] <=> glycochenodeoxycholate [cytosol] | several | 1.14.19.1 | - | -
MAR01859 | glycochenodeoxycholate [cytosol] + lepidimoide [cytosol] => glycochenodeoxycholate [extracellular] + lepidimoide [extracellular] | several | - | - | - Closed in the default model.
Bile Acid Intracellular Transport | glycochenodeoxycholate [extracellular] <=> glycochenodeoxycholate [cytosol] | several | 1.14.19.1 | - | -
Dihydrofolate Reversible Mitochondrial Transport | dihydrofolate [cytosol] <=> dihydrofolate [mitochondria] | several | 2.8.2.2 | - | 11375437
Lipid, Flip-Flop Intracellular Transport | farnesyl-PP [peroxisome] => farnesyl-PP [cytosol] | several | 6.3.2.17 | - | 12840657 Closed in the default model.
Transport of Farnesyl Diphosphate into the Endoplasmic Reticulum | farnesyl-PP [cytosol] <=> farnesyl-PP [endoplasmic reticulum] | several | - | - | -
Lipid, Flip-Flop Intracellular Transport | farnesyl-PP [peroxisome] <=> farnesyl-PP [endoplasmic reticulum] | several | 6.3.2.17 | - | 12121718, 12840657, 14713247
Blood Group Intracellular Transport | Ley Glycolipid [extracellular] => Ley Glycolipid [cytosol] | several | - | - | - Closed in the default model.
Blood Group Intracellular Transport | Ley Glycolipid [Golgi apparatus] => Ley Glycolipid [cytosol] | several | - | - | - Closed in the default model.
Blood Group Intracellular Transport | Leb Glycolipid [extracellular] => Leb Glycolipid [cytosol] | several | - | - | - Closed in the default model.
Blood Group Intracellular Transport | Leb Glycolipid [Golgi apparatus] => Leb Glycolipid [cytosol] | several | 3.2.1.51 | - | - Closed in the default model.
Transport of Galactosyl Glucosyl Ceramide | Galactosyl Glucosyl Ceramide [cytosol] <=> Galactosyl Glucosyl Ceramide [Golgi apparatus] | several | 3.2.1.23 | - | -
Transport of Galactosyl Glucosyl Ceramide | Galactosyl Glucosyl Ceramide [cytosol] <=> Galactosyl Glucosyl Ceramide [lysosome] | several | 3.2.1.23 | - | -
Bile Acid Intracellular Transport | glycocholate [peroxisome] => glycocholate [cytosol] | several | - | - | - Closed in the default model.
MAR01852 | glycocholate [cytosol] + lepidimoide [cytosol] => glycocholate [extracellular] + lepidimoide [extracellular] | several | - | SLC10A1 | 15975683 Closed in the default model.
MAR08879 | glycocholate [extracellular] + HCO3- [cytosol] => glycocholate [cytosol] + HCO3- [extracellular] | several | - | SLCO1A2 or SLCO1B3 or SLCO1B1 | - Closed in the default model.
Bile Acid Intracellular Transport | glycocholate [extracellular] => glycocholate [cytosol] | several | 2.4.1.88 | - | - Closed in the default model.
Transport of Guanosine-5'-Diphosphate | GDP [cytosol] => GDP [Golgi apparatus] | several | 2.1.2.10 | - | - Closed in the default model.
Secretion of L-Glycerate | (S)-Glycerate [cytosol] => (S)-Glycerate [extracellular] | several | 1.2.3.5 | - | 9604805
Transport of Trans-Hexadec-2-Enoyl Coenzyme A | (2E)-hexadecenoyl-CoA [cytosol] <=> (2E)-hexadecenoyl-CoA [peroxisome] | several | - | - | -
H+/K+ Gastric/Non-Gastric P-ATPase And ABC ATPase | ATP [cytosol] + H2O [cytosol] + K+ [extracellular] => ADP [cytosol] + H+ [extracellular] + K+ [cytosol] + Pi [cytosol] | several | 3.6.3.10 | ATP4A and ATP4B | 2160952, 7900835 Closed in the default model.
Hydroxymethylglutaryl Coenzyme A Reversible Peroxisomal Transport | HMG-CoA [cytosol] <=> HMG-CoA [peroxisome] | several | - | - | 14713247
H Transporter, Endoplasmic Reticulum | H+ [cytosol] => H+ [endoplasmic reticulum] | several | - | - | - Closed in the default model.
H Transporter, Peroxisome | H+ [cytosol] <=> H+ [peroxisome] | several | - | - | -
Lactose Transport from Golgi to Extracellular (Via Vesicle) | lactose [Golgi apparatus] => lactose [extracellular] | several | 1.14.13.9 | - | - Closed in the default model.
Transport of Lipoate  via Sodium Symport | ATP [cytosol] + H2O [cytosol] + lipoic acid [extracellular] + Na+ [extracellular] => ADP [cytosol] + H+ [cytosol] + lipoic acid [cytosol] + Na+ [cytosol] + Pi [cytosol] | several | - | SLC5A6 | 10329687, 10334869, 12646417, 15561972, 9516450
Lysophosphatidylcholine Transport | 2-lysolecithin pool [extracellular] <=> 2-lysolecithin pool [cytosol] | several | - | - | 9430701
Monoacylglycerol 2 Transport | 1-acylglycerol-3P pool [extracellular] => 1-acylglycerol-3P pool [cytosol] | several | 1.2.1.5 | - | 10344773 Closed in the default model.
Sodium Transport (Uniport) | Na+ [extracellular] => Na+ [cytosol] | several | - | SLC5A1 or SLC5A5 or SLC5A3 | 10893432, 11024018, 11034615, 12679487, 12748858, 1372904, 15546855, 2490366, 7537337, 7789985, 8063771, 8559252, 8806637, 9341168 Closed in the default model.
Sodium/Ammonium Proton Antiporter | Na+ [cytosol] + NH4+ [extracellular] => Na+ [extracellular] + NH4+ [cytosol] | several | - | SLC9A3 or SLC9A1 or SLC9A2 | 10444453, 12845533, 2536298, 2581505, 7631746, 8199403, 8595899 Closed in the default model.
Transport of Ammonium ion via Proton Antiport | H+ [extracellular] + NH4+ [cytosol] => H+ [cytosol] + NH4+ [extracellular] | several | 2.7.4.6 | RHAG or RHBG | 10444453, 11024028, 12920597, 1417776, 14966114, 15284342, 8595899 Closed in the default model.
Fatty Acid Intracellular Transport | octanoyl-CoA [cytosol] <=> octanoyl-CoA [peroxisome] | several | - | - | -
Oxalate Transport Out of Peroxisome | oxalate [peroxisome] => oxalate [cytosol] | several | 4.1.1.23 | - | 15240345
Phosphatidate Transport, Nuclear | phosphatidate-LD-TAG pool [cytosol] => phosphatidate-LD-TAG pool [nucleus] | several | - | - | - Closed in the default model.
Phosphatidylcholine Flippase | ATP [cytosol] + H2O [cytosol] + PC-LD pool [mitochondria] => ADP [cytosol] + H+ [cytosol] + PC-LD pool [cytosol] + Pi [cytosol] | several | 3.6.3.1 | ATP10A | 10856717, 11353404 Closed in the default model.
MAR00476 | ATP [cytosol] + H2O [cytosol] + PC-LD pool [cytosol] => ADP [cytosol] + H+ [cytosol] + PC-LD pool [extracellular] + Pi [cytosol] | several | - | ABCB4 or ABCA1 | 16858612
MAR00734 | PC-LD pool [cytosol] <=> PC-LD pool [Golgi apparatus] | several | - | - | -
Transport of Phosphatidylcholine | PC-LD pool [cytosol] => PC-LD pool [extracellular] | several | - | - | - Closed in the default model.

Subsystem: Transport reactions